# Ubiquinone and other terpenoid-quinone biosynthesis - Legionella pneumophila Paris (serogroup 1)
KEGG pathway lpp00130
Organism: Legionella pneumophila Paris (serogroup 1) (Prokaryotes > Bacteria > other Gammaproteobacteria > Legionella)
Projected from a reference pathway through KEGG orthologs, so not all of it need apply to this organism.
Class: Metabolism > Metabolism of cofactors and vitamins

Ubiquinone biosynthesis, prokaryotes, chorismate (+ polyprenyl-PP) => ubiquinol (module M00117, partly present):
1) Chorismate <=> 4-Hydroxybenzoate. Reaction R01302. No gene is listed for this step.
2) 4-Hydroxybenzoate + all-trans-Polyprenyl diphosphate => 4-Hydroxy-3-polyprenylbenzoate. all-trans-Polyprenyl diphosphate + 4-Hydroxybenzoate <=> 4-Hydroxy-3-polyprenylbenzoate + Diphosphate (R05000, EC 2.5.1.39). Catalysed by 4-hydroxybenzoate polyprenyltransferase: ubiA (lpp1385).
3) 4-Hydroxy-3-polyprenylbenzoate => 2-Polyprenylphenol. 2-Polyprenylphenol + CO2 <=> 4-Hydroxy-3-polyprenylbenzoate (R04985, EC 4.1.1.98). Catalysed by 4-hydroxy-3-polyprenylbenzoate decarboxylase: ubiD (lpp3001); flavin prenyltransferase: lpp2942.
4) 2-Polyprenylphenol => 2-Polyprenyl-6-hydroxyphenol. 2-Polyprenylphenol + NADPH + H+ + Oxygen <=> 2-Polyprenyl-6-hydroxyphenol + NADP+ + H2O (R08768, EC 1.14.13.240). Catalysed by 2-polyprenylphenol 6-hydroxylase: lpp0093.
5) 2-Polyprenyl-6-hydroxyphenol => 2-Polyprenyl-6-methoxyphenol. 2-Polyprenyl-6-hydroxyphenol + S-Adenosyl-L-methionine <=> 2-Polyprenyl-6-methoxyphenol + S-Adenosyl-L-homocysteine (R08769, EC 2.1.1.222). Catalysed by 2-polyprenyl-6-hydroxyphenyl methylase / 3-demethylubiquinone-9 3-methyltransferase: ubiG (lpp1664).
6) 2-Polyprenyl-6-methoxyphenol => 2-Methoxy-6-all-trans-polyprenyl-1,4-benzoquinol. 2-Polyprenyl-6-methoxyphenol + Oxygen <=> 2-Methoxy-6-all-trans-polyprenyl-1,4-benzoquinol + H2O (R12658, EC 1.14.13.-). Catalysed by 2-octaprenyl-6-methoxyphenol hydroxylase: ubiH (lpp0092).
7) 2-Methoxy-6-all-trans-polyprenyl-1,4-benzoquinol => 5-Methoxy-2-methyl-3-(all-trans-polyprenyl)benzene-1,4-diol. S-Adenosyl-L-methionine + 2-Methoxy-6-all-trans-polyprenyl-1,4-benzoquinol <=> S-Adenosyl-L-homocysteine + 5-Methoxy-2-methyl-3-(all-trans-polyprenyl)benzene-1,4-diol (R09737, EC 2.1.1.201). Catalysed by demethylmenaquinone methyltransferase / 2-methoxy-6-polyprenyl-1,4-benzoquinol methylase: ubiE (lpp2970).
8) 5-Methoxy-2-methyl-3-(all-trans-polyprenyl)benzene-1,4-diol => 3-Demethylubiquinol. 5-Methoxy-2-methyl-3-(all-trans-polyprenyl)benzene-1,4-diol + Reduced acceptor + Oxygen <=> 3-Demethylubiquinol + Acceptor + H2O (R12067, EC 1.14.99.60). Catalysed by 3-demethoxyubiquinol 3-hydroxylase: lpp0028.
9) 3-Demethylubiquinol => Ubiquinol. S-Adenosyl-L-methionine + 3-Demethylubiquinol <=> S-Adenosyl-L-homocysteine + Ubiquinol (R12657, EC 2.1.1.64). Catalysed by 2-polyprenyl-6-hydroxyphenyl methylase / 3-demethylubiquinone-9 3-methyltransferase: ubiG.

Further reactions:
- Demethylmenaquinol => Menaquinol. Demethylmenaquinol + S-Adenosyl-L-methionine <=> Menaquinol + S-Adenosyl-L-homocysteine (R09736, EC 2.1.1.163). Catalysed by demethylmenaquinone methyltransferase / 2-methoxy-6-polyprenyl-1,4-benzoquinol methylase: ubiE.
- Phylloquinone => Phylloquinol. Phylloquinone + NADH + H+ <=> Phylloquinol + NAD+ (R03816, EC 1.6.5.2). Catalysed by NAD(P)H dehydrogenase (quinone): wrbA (lpp0700).
- Links 2-Polyprenyl-3-methyl-6-methoxy-1,4-benzoquinone and 2-Polyprenyl-3-methyl-5-hydroxy-6-methoxy-1,4-benzoquinone. 2-Polyprenyl-3-methyl-6-methoxy-1,4-benzoquinone + Reduced acceptor + Oxygen <=> 2-Polyprenyl-3-methyl-5-hydroxy-6-methoxy-1,4-benzoquinone + Acceptor + H2O (R08775, EC 1.14.13.-). Catalysed by 3-demethoxyubiquinol 3-hydroxylase: lpp0028.
- Menaquinone => Menaquinol. Menaquinone + H+ + NADH <=> Menaquinol + NAD+ (R02964, EC 1.6.5.2). Catalysed by NAD(P)H dehydrogenase (quinone): wrbA.
- 3-(4-Hydroxyphenyl)pyruvate => Homogentisate. 3-(4-Hydroxyphenyl)pyruvate + Oxygen <=> Homogentisate + CO2 (R02521, EC 1.13.11.27). Catalysed by 4-hydroxyphenylpyruvate dioxygenase: lly (lpp2232).
- 2-Polyprenyl-6-methoxyphenol + Oxygen <=> 2-Polyprenyl-6-methoxy-1,4-benzoquinone + H2O (R08773, EC 1.14.13.-). Catalysed by 2-octaprenyl-6-methoxyphenol hydroxylase: ubiH.
- 2-Polyprenyl-6-methoxy-1,4-benzoquinone + S-Adenosyl-L-methionine <=> 2-Polyprenyl-3-methyl-6-methoxy-1,4-benzoquinone + S-Adenosyl-L-homocysteine (R08774). Catalysed by demethylmenaquinone methyltransferase / 2-methoxy-6-polyprenyl-1,4-benzoquinol methylase: ubiE.
